lane122s000545_shovill (franciscozorrilla/soil_auxo): Tyrosine, Tryptophan, and Phenylalanine Metabolism
Organism: an organism or community that the file does not name
18 reactions and 24 genes.
The model file names no subsystems; reactions are grouped by the subsystem or pathway that their identifiers have in BiGG, VMH, KEGG or MetaCyc, so a group may be only a fragment of its pathway.

- D-Erythrose 4-phosphate + H2O + Phosphoenolpyruvate -> 2-Dehydro-3-deoxy-D-arabino-heptonate 7-phosphate + Phosphate in the cytosol. 3-deoxy-D-arabino-heptulosonate 7-phosphate synthetase (EC 2.5.1.54), encoded by contig00001_121. Rhea 14717, 14718; KEGG R01826; MetaNetX MNXR97218.
- 2-Dehydro-3-deoxy-D-arabino-heptonate 7-phosphate -> 3-Dehydroquinate + Phosphate in the cytosol. 3-dehydroquinate synthase (EC 4.2.3.4), encoded by contig00001_911. Rhea 21968, 21969; KEGG R03083; MetaNetX MNXR97447.
- 3-Dehydroquinate -> 3-Dehydroshikimate + H2O in the cytosol. 3-dehydroquinate dehydratase, irreversible (EC 4.2.1.10), encoded by contig00001_728 or contig00001_872. Rhea 21096, 21097; KEGG R03084; MetaNetX MNXR97449.
- 3-Dehydroshikimate + H+ + NADPH <-> NADP+ + Shikimate in the cytosol. Shikimate dehydrogenase (EC 1.1.1.25, 1.1.1.282), encoded by contig00001_607. Rhea 17737, 17738; KEGG R02413; MetaNetX MNXR104378.
- ATP + Shikimate -> ADP + H+ + Shikimate 5-phosphate in the cytosol. Shikimate kinase (EC 2.7.1.71), encoded by contig00004_150. Rhea 13121, 13122; KEGG R02412; MetaNetX MNXR104379.
- Phosphoenolpyruvate + Shikimate 5-phosphate <-> 5-O-(1-Carboxyvinyl)-3-phosphoshikimate + Phosphate in the cytosol. 3-phosphoshikimate 1-carboxyvinyltransferase (EC 2.5.1.19), encoded by contig00001_921. Rhea 21256, 21257; KEGG R03460; MetaNetX MNXR103226.
- 5-O-(1-Carboxyvinyl)-3-phosphoshikimate -> Chorismate + Phosphate in the cytosol. Chorismate synthase (EC 4.2.3.5), encoded by contig00001_910. Rhea 21020, 21021; KEGG R01714; MetaNetX MNXR96709.
- Chorismate + L-Glutamine -> Anthranilate + L-Glutamate + H+ + Pyruvate in the cytosol. Anthranilate synthase (EC 4.1.3.27), encoded by contig00001_913 and contig00007_52. Rhea 21732, 21733; KEGG R00986; MetaNetX MNXR95843.
- Anthranilate + 5-Phospho-alpha-D-ribose 1-diphosphate -> Diphosphate + N-(5-Phospho-D-ribosyl)anthranilate in the cytosol. Anthranilate phosphoribosyltransferase (EC 2.4.2.18), encoded by contig00001_914. Rhea 11768, 11769; KEGG R01073; MetaNetX MNXR95842.
- N-(5-Phospho-D-ribosyl)anthranilate -> 1-(2-Carboxyphenylamino)-1-deoxy-D-ribulose 5-phosphate in the cytosol. Phosphoribosylanthranilate isomerase (irreversible) (EC 5.3.1.24), encoded by contig00001_916. Rhea 21540, 21541; KEGG R03509; MetaNetX MNXR103156.
- 1-(2-Carboxyphenylamino)-1-deoxy-D-ribulose 5-phosphate + H+ -> C'-(3-Indolyl)-glycerol 3-phosphate + CO2 + H2O in the cytosol. Indole-3-glycerol-phosphate synthase (EC 4.1.1.48), encoded by contig00001_915. Rhea 23476, 23477; KEGG R03508; MetaNetX MNXR100814.
- C'-(3-Indolyl)-glycerol 3-phosphate + L-Serine -> Glyceraldehyde 3-phosphate + H2O + L-Tryptophan in the cytosol. Tryptophan synthase (indoleglycerol phosphate) (EC 4.2.1.20), encoded by contig00001_917 and contig00001_918. Rhea 10532, 10533; KEGG R02722; MetaNetX MNXR104343.
- 2-Oxoglutarate + L-Phenylalanine <-> L-Glutamate + Phenylpyruvate in the cytosol. Phenylalanine transaminase (EC 2.6.1.1, 2.6.1.5, 2.6.1.57, 2.6.1.9), encoded by contig00001_919 or contig00002_409 or contig00003_207 or contig00003_82 or contig00004_225. Rhea 25152, 25153; KEGG R00694; MetaNetX MNXR126234.
- 2-Oxoglutarate + L-Tyrosine <-> 3-(4-Hydroxyphenyl)pyruvate + L-Glutamate in the cytosol. Tyrosine transaminase (EC 2.6.1.1, 2.6.1.5, 2.6.1.57, 2.6.1.9), encoded by contig00001_919 or contig00002_409 or contig00003_207 or contig00003_82 or contig00004_225. Rhea 15093, 15094; KEGG R00734; MetaNetX MNXR105000.
- 3-(4-Hydroxyphenyl)pyruvate + L-Glutamate -> 2-Oxoglutarate + L-Tyrosine in the cytosol. Tyrosine transaminase  irreversible (EC 2.6.1.1, 2.6.1.5, 2.6.1.57, 2.6.1.9), encoded by contig00003_207. Rhea 15093, 15094; KEGG R00734; MetaNetX MNXR105000.
- Chorismate -> Prephenate in the cytosol. Chorismate mutase (EC 5.4.99.5), encoded by contig00001_121 or contig00001_373 or contig00001_912. Rhea 13897, 13898; KEGG R01715; MetaNetX MNXR96708.
- NAD+ + Prephenate -> 3-(4-Hydroxyphenyl)pyruvate + CO2 + NADH in the cytosol. Prephenate dehydrogenase (EC 1.3.1.12), encoded by contig00001_920. Rhea 13869, 13870; KEGG R01728; MetaNetX MNXR103121.
- H+ + Prephenate -> CO2 + H2O + Phenylpyruvate in the cytosol. Prephenate dehydratase (EC 4.2.1.51, 4.2.1.91), encoded by contig00001_374. Rhea 21648, 21649; KEGG R01373; MetaNetX MNXR126086.